Desulfovibrio desulfuricans G20 (ModelSEED/ProjectNotebooks): Pyruvate metabolism
Organism: Desulfovibrio desulfuricans
4 reactions and 8 genes.
The model file names no subsystems; reactions are grouped by the subsystem or pathway that their identifiers have in BiGG, VMH, KEGG or MetaCyc, so a group may be only a fragment of its pathway.

- H2O + Glyoxalate + Acetyl-CoA => CoA + L-Malate + H+ in the cytosol. L-Malate glyoxylate-lyase (CoA-acetylating) (EC 2.3.3.9, 4.1.3.2), encoded by peg_1349.
- L-Malate + NADP => NADPH + Pyruvate + CO2 in the cytosol. (S)-Malate:NADP+ oxidoreductase(oxaloacetate-decarboxylating) (EC 1.1.1.40), encoded by peg_1642 or peg_2522.
- Formate + Acetyl-CoA <=> CoA + Pyruvate in the cytosol. Acetyl-CoA:formate C-acetyltransferase (EC 2.3.1.54), encoded by peg_2252 or peg_3293 or peg_3173 or peg_3361.
- Acetylphosphate + H2O => Phosphate + Acetate + 2 H+ in the cytosol. Acetyl phosphate phosphohydrolase (EC 3.6.1.7), encoded by peg_3111.